Lactobacillus plantarum strain RI-048 (Tjmoutinho/Lactobacillus): Steroid biosynthesis
Organism: Lactiplantibacillus plantarum
4 reactions and 1 gene.
The model file names no subsystems; reactions are grouped by the subsystem or pathway that their identifiers have in BiGG, VMH, KEGG or MetaCyc, so a group may be only a fragment of its pathway.

- S-Adenosyl-L-methionine + Cycloartenol <=> S-Adenosyl-homocysteine + H+ + 24-Methylenecycloartanol in the cytosol. rxn07312 (EC 2.1.1.41), encoded by 1590_._358_._peg_._1260.
- S-Adenosyl-L-methionine + Zymosterol <=> S-Adenosyl-homocysteine + H+ + Fecosterol in the cytosol. S-Adenosyl-L-methionine:zymosterol C-methyltransferase (EC 2.1.1.41), encoded by 1590_._358_._peg_._1260.
- Lanosterol => Squalene 2,3-oxide in the cytosol. (S)-2,3-Epoxysqualene mutase (cyclizing, lanosterol-forming) (EC 5.4.99.7), no gene assigned.
- H2O + NADP + Squalene 2,3-oxide => NADPH + O2 + H+ + Supraene in the cytosol. squalene,NADPH:oxygen oxidoreductase (2,3-epoxidizing) (EC 1.14.13.132, 1.14.99.7), no gene assigned.